EMBL GEMs Ruminococcus albus 7 DSM 20455: Transport, extracellular
Organism: Ruminococcus albus 7 DSM 20455
23 reactions and 9 genes.
The model file names no subsystems; reactions are grouped by the subsystem or pathway that their identifiers have in BiGG, VMH, KEGG or MetaCyc, so a group may be only a fragment of its pathway.

- Acetaldehyde [extracellular space] ⇌ Acetaldehyde [cytosol]. Acetaldehyde reversible transport, spontaneous (no gene).
- Acetate [extracellular space] + H+ [extracellular space] ⇌ Acetate [cytosol] + H+ [cytosol]. Acetate reversible transport via proton symport, no gene assigned.
- L-Alanine [extracellular space] + Sodium [extracellular space] → L-Alanine [cytosol] + Sodium [cytosol]. Alanine-Sodium symporter, encoded by WP_013499708.1.
- Butyrate (n-C4:0) [extracellular space] + H+ [extracellular space] ⇌ Butyrate (n-C4:0) [cytosol] + H+ [cytosol]. Butyrate transport via proton symport, reversible, no gene assigned.
- Benzoate [extracellular space] ⇌ Benzoate [cytosol]. Benzoate transport (diffusion), spontaneous (no gene).
- 1,5-Diaminopentane [cytosol] + H+ [extracellular space] + L-Lysine [extracellular space] → H+ [cytosol] + L-Lysine [cytosol] + 1,5-Diaminopentane [extracellular space]. Lysine/Cadaverine antiporter, no gene assigned.
- CO2 [extracellular space] ⇌ CO2 [cytosol]. CO2 transporter via diffusion, spontaneous (no gene).
- Carbon monoxide [cytosol] ⇌ Carbon monoxide [extracellular space]. CO transporter via diffusion, no gene assigned.
- ATP [cytosol] + H2O [cytosol] + Meso-2,6-Diaminoheptanedioate [extracellular space] → Meso-2,6-Diaminoheptanedioate [cytosol] + ADP [cytosol] + H+ [cytosol] + Phosphate [cytosol]. M-diaminopimelic acid ABC transport, no gene assigned.
- Glycolate [extracellular space] + H+ [extracellular space] ⇌ Glycolate [cytosol] + H+ [cytosol]. Glycolate transport via proton symport, reversible, no gene assigned.
- Guanine [extracellular space] + H+ [extracellular space] → Guanine [cytosol] + H+ [cytosol]. Guanine reversible transport via proton symport, encoded by WP_013497859.1.
- H2O [extracellular space] ⇌ H2O [cytosol]. H2O transport via diffusion, spontaneous (no gene).
- Hydrogen sulfide [extracellular space] ⇌ Hydrogen sulfide [cytosol]. H2St, spontaneous (no gene).
- H+ [extracellular space] + Hypoxanthine [extracellular space] → H+ [cytosol] + Hypoxanthine [cytosol]. Hypoxanthine reversible transport via proton symport, encoded by WP_013497859.1.
- H+ [extracellular space] + Potassium [extracellular space] → H+ [cytosol] + Potassium [cytosol]. Potassium reversible transport  via proton symport, encoded by WP_013483682.1 or (WP_013483683.1 and WP_013497346.1).
- Nicotinate [extracellular space] → Nicotinate [cytosol]. Nicotinic acid transport, no gene assigned.
- Sodium [cytosol] + H+ [extracellular space] → H+ [cytosol] + Sodium [extracellular space]. Sodium proton antiporter  HNA is 11, encoded by WP_013498023.1.
- Ammonium [extracellular space] ⇌ Ammonium [cytosol]. Ammonia reversible transport, encoded by WP_013483901.1 (can also be spontaneous).
- O2 [extracellular space] ⇌ O2 [cytosol]. O2 transport  diffusion, spontaneous (no gene).
- H+ [extracellular space] + L-Proline [extracellular space] ⇌ H+ [cytosol] + L-Proline [cytosol]. L proline reversible transport via proton symport, encoded by WP_013497336.1.
- Sodium [extracellular space] + L-Proline [extracellular space] → Sodium [cytosol] + L-Proline [cytosol]. Na+/Proline-L symporter, encoded by WP_013497336.1.
- Spermidine [cytosol] + H+ [extracellular space] → H+ [cytosol] + Spermidine [extracellular space]. Spermidine transport out via proton antiport, encoded by WP_013498787.1.
- H+ [extracellular space] + Xanthosine [extracellular space] ⇌ H+ [cytosol] + Xanthosine [cytosol]. Xanthosine transport in via proton symport, no gene assigned.

Genes: WP_013499708.1, WP_013497859.1, WP_013483682.1, WP_013483683.1, WP_013497346.1, WP_013498023.1, WP_013483901.1, WP_013497336.1, WP_013498787.1